One subsystem of B_longum_NCC2705 (cumbof/muODE), a genome-scale metabolic model of an organism or community that the file does not name: 8 reactions and 5 genes.

1. NAD+ phosphohydrolase, EC 3.6.1.23, 3.6.1.9
   H2O + NAD → 2 H+ + AMP + Nicotinamide ribonucleotide  (cytosol)
   Genes: NC_004307_2_1532 or NC_004307_2_283

2. ATP:nicotinamide-nucleotide adenylyltransferase, EC 2.7.7.18
   ATP + Nicotinamide ribonucleotide ⇌ NAD + PPi  (cytosol)
   Genes: NC_004307_2_726

3. Nicotinate D-ribonucleotide:diphosphate phosphoribosyltransferase, EC 6.3.4.21
   PRPP + Niacin → PPi + Nicotinate ribonucleotide  (cytosol)
   Genes: NC_004307_2_1008

4. ATP:nicotinamide-nucleotide adenylyltransferase, EC 2.7.7.18
   ATP + Nicotinate ribonucleotide ⇌ PPi + Deamido-NAD  (cytosol)
   Genes: NC_004307_2_726

5. deamido-NAD+:ammonia ligase (AMP-forming), EC 6.3.5.1
   ATP + NH3 + Deamido-NAD → 2 H+ + NAD + AMP + PPi  (cytosol)
   Genes: NC_004307_2_646

6. Deamido-NAD+:L-glutamine amido-ligase (AMP-forming), EC 6.3.5.1
   H2O + ATP + L-Glutamine + Deamido-NAD → 2 H+ + NAD + AMP + L-Glutamate + PPi  (cytosol)
   Genes: NC_004307_2_646

7. Deamino-NAD+ nucleotidohydrolase, EC 3.6.1.23, 3.6.1.9
   H2O + Deamido-NAD → 2 H+ + AMP + Nicotinate ribonucleotide  (cytosol)
   Genes: NC_004307_2_1532 or NC_004307_2_283

8. nicotinic acid mononucleotide pyrophosphorylase, EC 6.3.4.21
   H2O + ATP + PRPP + Niacin → H+ + ADP + Phosphate + PPi + Nicotinate ribonucleotide  (cytosol)
   Genes: NC_004307_2_1008

Genes: NC_004307_2_1532, NC_004307_2_283, NC_004307_2_726, NC_004307_2_646, NC_004307_2_1008

Subsystem: NAD salvage pathway I (PNC VI cycle)